A KEGG organism pathway
Organism: Auxenochlorella protothecoides (Eukaryotes > Plants > Green algae > Trebouxiophyceae) (part 8 of 9)
The steps and any description are KEGG's general ones. This genome's genes are matched to them by orthology.

[Further reactions]
* Ascorbate <=> Dehydroascorbate. Ascorbate + Hydrogen peroxide <=> Dehydroascorbate + 2 H2O (R00644, EC 1.11.1.11). Catalysed by L-ascorbate peroxidase: F751_6473.
* Ascorbate <=> Dehydroascorbate. Dehydroascorbate + 2 Glutathione <=> Glutathione disulfide + Ascorbate (R01108, EC 1.8.5.1). Catalysed by glutathione dehydrogenase/transferase: F751_6478.
* Ascorbate <=> Monodehydroascorbate. 2 Ascorbate + Hydrogen peroxide <=> 2 Monodehydroascorbate + 2 H2O (R09540, EC 1.11.1.11). Catalysed by L-ascorbate peroxidase: F751_6473.
* Oxalate <=> Oxalyl-CoA. ATP + Oxalate + CoA <=> AMP + Diphosphate + Oxalyl-CoA (R01558, EC 6.2.1.8). Catalysed by oxalate---CoA ligase: F751_4156.
* 4-Guanidinobutanamide <=> 4-Guanidinobutanoate. 4-Guanidinobutanamide + H2O <=> 4-Guanidinobutanoate + Ammonia (R03180, EC 3.5.1.4). Catalysed by amidase: F751_2215.
* Indole <=> L-Tryptophan. L-Serine + Indole <=> L-Tryptophan + H2O (R00674, EC 4.2.1.20). Catalysed by tryptophan synthase alpha chain: F751_1638; tryptophan synthase beta chain: F751_3692.
* D-Glucono-1,5-lactone <=> beta-D-Glucose. beta-D-Glucose + NAD+ <=> D-Glucono-1,5-lactone + NADH + H+ (R01520, EC 1.1.1.47). Catalysed by glucose 1-dehydrogenase: F751_4696.
* D-Glucono-1,5-lactone <=> beta-D-Glucose. beta-D-Glucose + NADP+ <=> D-Glucono-1,5-lactone + NADPH + H+ (R01521, EC 1.1.1.47). Catalysed by glucose 1-dehydrogenase: F751_4696.
* D-Gluconic acid <=> 6-Phospho-D-gluconate. ATP + D-Gluconic acid <=> ADP + 6-Phospho-D-gluconate (R01737, EC 2.7.1.12). Catalysed by gluconokinase: F751_0782.
* O-Phospho-L-serine <=> L-Cysteine. O-Phospho-L-serine + Hydrogen sulfide <=> L-Cysteine + Orthophosphate (R07274, EC 2.5.1.47). Catalysed by cysteine synthase: F751_0524, F751_1644, F751_3182, F751_4408.
* N-Formyl-4-amino-5-aminomethyl-2-methylpyrimidine <=> 4-Amino-5-aminomethyl-2-methylpyrimidine. N-Formyl-4-amino-5-aminomethyl-2-methylpyrimidine + H2O <=> 4-Amino-5-aminomethyl-2-methylpyrimidine + Formate (R11313, EC 3.5.1.-). Catalysed by formylaminopyrimidine deformylase / aminopyrimidine aminohydrolase: F751_4521, F751_4522.
* 4-Amino-5-aminomethyl-2-methylpyrimidine <=> 4-Amino-5-hydroxymethyl-2-methylpyrimidine. 4-Amino-5-aminomethyl-2-methylpyrimidine + H2O <=> 4-Amino-5-hydroxymethyl-2-methylpyrimidine + Ammonia (R09993, EC 3.5.99.-). Catalysed by formylaminopyrimidine deformylase / aminopyrimidine aminohydrolase: F751_4521, F751_4522.
* Androstenedione <=> 5alpha-Androstane-3,17-dione. 5alpha-Androstane-3,17-dione + NADP+ <=> Androstenedione + NADPH + H+ (R10242, EC 1.3.1.22). Catalysed by 3-oxo-5-alpha-steroid 4-dehydrogenase 1: F751_2320; 3-oxo-5-alpha-steroid 4-dehydrogenase 3 / polyprenol reductase: F751_0034.
* Estrone <=> Estradiol-17beta. Estradiol-17beta + NAD+ <=> Estrone + NADH + H+ (R02352, EC 1.1.1.62). Catalysed by 17beta-estradiol 17-dehydrogenase / very-long-chain 3-oxoacyl-CoA reductase: F751_1671.
* Estriol <=> 16alpha-Hydroxyestrone. Estriol + NAD+ <=> 16alpha-Hydroxyestrone + NADH + H+ (R04681, EC 1.1.1.62). Catalysed by 17beta-estradiol 17-dehydrogenase / very-long-chain 3-oxoacyl-CoA reductase: F751_1671.
* Estriol <=> 16alpha-Hydroxyestrone. Estriol + NADP+ <=> 16alpha-Hydroxyestrone + NADPH + H+ (R04682, EC 1.1.1.62). Catalysed by 17beta-estradiol 17-dehydrogenase / very-long-chain 3-oxoacyl-CoA reductase: F751_1671.
* Estrone <=> Estradiol-17beta. Estradiol-17beta + NADP+ <=> Estrone + NADPH + H+ (R02353, EC 1.1.1.62). Catalysed by 17beta-estradiol 17-dehydrogenase / very-long-chain 3-oxoacyl-CoA reductase: F751_1671.
* Thymidine <=> dTMP. ATP + Thymidine <=> ADP + dTMP (R01567, EC 2.7.1.21). Catalysed by thymidine kinase: F751_1512.
* dTMP <=> dTDP. dTDP + H2O <=> dTMP + Orthophosphate (R02092, EC 3.6.1.5). Catalysed by apyrase: F751_5931.
* dTDP <=> dTTP. dTTP + H2O <=> dTDP + Orthophosphate (R02095, EC 3.6.1.5). Catalysed by apyrase: F751_5931.
* Thymidine <=> dTMP. dTMP + H2O <=> Thymidine + Orthophosphate (R01569, EC 3.1.3.5, 3.1.3.89). Catalysed by 5'-nucleotidase: F751_5601; 5'/3'-nucleotidase: F751_6250; 5'-deoxynucleotidase: F751_2041.
* 8-Amino-7-oxononanoate <=> 7,8-Diaminononanoate. Spermidine + 8-Amino-7-oxononanoate <=> N-(3-Aminopropyl)-4-aminobutanal + 7,8-Diaminononanoate (R13517, EC 2.6.1.127). Catalysed by bifunctional dethiobiotin synthetase / spermidine---8-amino-7-oxononanoate transaminase: F751_0478.
* 7,8-Diaminononanoate <=> 8-Amino-7-(carboxyamino)nonanoate. 7,8-Diaminononanoate + CO2 <=> 8-Amino-7-(carboxyamino)nonanoate (R12933, EC 6.3.3.3). Catalysed by bifunctional dethiobiotin synthetase / spermidine---8-amino-7-oxononanoate transaminase: F751_0478.
* Biotin <=> Biotinyl-5'-AMP. ATP + Biotin <=> Diphosphate + Biotinyl-5'-AMP (R01074, EC 6.3.4.10, 6.3.4.11, 6.3.4.15, 6.3.4.9). Catalysed by biotin---protein ligase: F751_5965.
* Biotinyl-5'-AMP <=> Holo-[carboxylase]. Biotinyl-5'-AMP + Apo-[carboxylase] <=> AMP + Holo-[carboxylase] (R05145, EC 6.3.4.10, 6.3.4.11, 6.3.4.15, 6.3.4.9). Catalysed by biotin---protein ligase: F751_5965.
* Allantoate <=> (S)-Ureidoglycine. Allantoate + H2O <=> (S)-Ureidoglycine + Ammonia + CO2 (R02423, EC 3.5.3.9). Catalysed by allantoate deiminase: F751_2527.
* (S)-Ureidoglycine <=> (S)-Ureidoglycolate. (S)-Ureidoglycine + H2O <=> (S)-Ureidoglycolate + Ammonia (R05554, EC 3.5.3.26). Catalysed by (S)-ureidoglycine aminohydrolase: F751_2384.
* (S)-Ureidoglycolate <=> Ammonia + Glyoxylate. (S)-Ureidoglycolate + H2O <=> Glyoxylate + 2 Ammonia + CO2 (R00469, EC 3.5.1.116). Catalysed by ureidoglycolate amidohydrolase: F751_5617.
* HCO3- <=> CO2. HCO3- + H+ <=> CO2 + H2O (R10092, EC 4.2.1.1). Catalysed by carbonic anhydrase: F751_4639.
* Starch <=> Dextrin. Starch <=> Dextrin + Maltose (R02112, EC 3.2.1.1, 3.2.1.2). Catalysed by alpha-amylase: F751_6488, F751_6879; beta-amylase: F751_0055, F751_2830.
* Maltodextrin <=> Maltose. Maltodextrin + H2O <=> Maltose (R11262, EC 3.2.1.1, 3.2.1.2). Catalysed by alpha-amylase: F751_6488, F751_6879; beta-amylase: F751_0055, F751_2830.
* Maltose <=> D-Glucose. Maltose + H2O <=> 2 D-Glucose (R00028, EC 3.2.1.20). Catalysed by alpha-glucosidase: F751_3969.
* Maltose <=> D-Glucose. Amylose + n D-Glucose <=> n Maltose (R05196, EC 2.4.1.25). Catalysed by 4-alpha-glucanotransferase: F751_0471, F751_4714.
* 4a-Hydroxytetrahydrobiopterin <=> Dihydrobiopterin. 4a-Hydroxytetrahydrobiopterin <=> Dihydrobiopterin + H2O (R04734, EC 4.2.1.96). Catalysed by 4a-hydroxytetrahydrobiopterin dehydratase: F751_1930, F751_3015.
* Tetrahydrobiopterin <=> 4a-Hydroxytetrahydrobiopterin. L-Tryptophan + Tetrahydrobiopterin + Oxygen <=> 5-Hydroxy-L-tryptophan + 4a-Hydroxytetrahydrobiopterin (R07213, EC 1.14.16.4). Catalysed by tryptophan 5-monooxygenase: F751_2362.
* Tyramine <=> 4-Hydroxyphenylacetaldehyde. Tyramine + H2O + Oxygen <=> 4-Hydroxyphenylacetaldehyde + Ammonia + Hydrogen peroxide (R02382, EC 1.4.3.21). Catalysed by primary-amine oxidase: F751_0581, F751_5328.
* Very-long-chain acyl-CoA <=> Very-long-chain trans-2,3-dehydroacyl-CoA. Very-long-chain acyl-CoA + NADP+ <=> Very-long-chain trans-2,3-dehydroacyl-CoA + NADPH + H+ (R10828, EC 1.3.1.93). Catalysed by very-long-chain enoyl-CoA reductase: F751_1654.
* 1,3-Diaminopropane <=> 3-Aminopropanal. 1,3-Diaminopropane + Oxygen + H2O <=> 3-Aminopropanal + Ammonia + Hydrogen peroxide (R03139, EC 1.4.3.21). Catalysed by primary-amine oxidase: F751_0581, F751_5328.
* Sphinganine <=> Sphinganine 1-phosphate. ATP + Sphinganine <=> ADP + Sphinganine 1-phosphate (R02976, EC 2.7.1.91). Catalysed by sphingosine kinase: F751_3234.
* Sphinganine 1-phosphate <=> Ethanolamine phosphate. Sphinganine 1-phosphate <=> Ethanolamine phosphate + Hexadecanal (R02464, EC 4.1.2.27). Catalysed by sphinganine-1-phosphate aldolase: F751_3955.
* Ethanolamine phosphate <=> Acetaldehyde. Ethanolamine phosphate + H2O <=> Acetaldehyde + Ammonia + Orthophosphate (R00748, EC 4.2.3.2). Catalysed by ethanolamine-phosphate phospho-lyase: F751_2216.
* Sphinganine <=> Dihydroceramide. Dihydroceramide + H2O <=> Fatty acid + Sphinganine (R06518, EC 3.5.1.23). Catalysed by neutral ceramidase: F751_1851.
* Phytosphingosine <=> Phytoceramide. Phytoceramide + H2O <=> Fatty acid + Phytosphingosine (R06528, EC 3.5.1.23). Catalysed by neutral ceramidase: F751_1851.
* N-Acylsphingosine <=> Ceramide 1-phosphate. ATP + N-Acylsphingosine <=> ADP + Ceramide 1-phosphate (R01495, EC 2.7.1.138). Catalysed by ceramide kinase: F751_3214.
* N-Acylsphingosine <=> Sphingosine. Acyl-CoA + Sphingosine <=> CoA + N-Acylsphingosine (R01496, EC 2.3.1.291, 2.3.1.297). Catalysed by very-long-chain ceramide synthase: F751_6447; ceramide synthase: F751_5640.
* Sphingosine <=> Psychosine. UDP-alpha-D-galactose + Sphingosine <=> UDP + Psychosine (R01928, EC 2.4.1.47). Catalysed by ceramide galactosyltransferase: F751_1121.
* S-(Hydroxymethyl)glutathione <=> S-Formylglutathione. S-(Hydroxymethyl)glutathione + NAD+ <=> S-Formylglutathione + NADH + H+ (R06983, EC 1.1.1.284). Catalysed by S-(hydroxymethyl)glutathione dehydrogenase / alcohol dehydrogenase: F751_6614.
* S-Formylglutathione <=> Formate. S-Formylglutathione + H2O <=> Formate + Glutathione (R00527, EC 3.1.2.12). Catalysed by S-formylglutathione hydrolase: F751_2269.
* (GlcNAc)2 (Man)5 (Asn)1 <=> (GlcNAc)3 (Man)5 (Asn)1. UDP-N-acetyl-D-glucosamine + G00012 <=> UDP + G00013 (R05983, EC 2.4.1.101). Catalysed by alpha-1,3-mannosyl-glycoprotein beta-1,2-N-acetylglucosaminyltransferase: F751_1686, F751_3216.
* Molybdoenzyme molybdenum cofactor <=> Thio-molybdenum cofactor. Molybdoenzyme molybdenum cofactor + L-Cysteine + Reduced acceptor + H+ <=> Thio-molybdenum cofactor + L-Alanine + H2O + Acceptor (R11583, EC 2.8.1.9). Catalysed by molybdenum cofactor sulfurtransferase: F751_4011, F751_5508.
* Dopamine <=> 3,4-Dihydroxyphenylacetaldehyde. Dopamine + H2O + Oxygen <=> 3,4-Dihydroxyphenylacetaldehyde + Ammonia + Hydrogen peroxide (R04300, EC 1.4.3.21). Catalysed by primary-amine oxidase: F751_0581, F751_5328.
* gamma-L-Glutamyl-L-cysteine <=> 5-Oxoproline + L-Cysteine (R02743, EC 4.3.2.9). Catalysed by gamma-glutamylcyclotransferase, plant: F751_4836.
* 5-Oxoproline <=> L-Glutamate. ATP + 5-Oxoproline + 2 H2O <=> ADP + Orthophosphate + L-Glutamate (R00251, EC 3.5.2.9). Catalysed by 5-oxoprolinase (ATP-hydrolysing): F751_3714.
* Propanoate <=> Propanoyl-CoA. ATP + Propanoate + CoA <=> AMP + Diphosphate + Propanoyl-CoA (R00925, EC 6.2.1.1). Catalysed by acetyl-CoA synthetase: F751_3002.
* D-Tagatose 6-phosphate <=> D-Tagatose 1,6-bisphosphate. D-Tagatose 6-phosphate + ATP <=> D-Tagatose 1,6-bisphosphate + ADP (R03236, EC 2.7.1.11). Catalysed by 6-phosphofructokinase 1: F751_0280, F751_2691, F751_3282.
* D-Tagatose 6-phosphate <=> D-Tagatose 1,6-bisphosphate. CTP + D-Tagatose 6-phosphate <=> CDP + D-Tagatose 1,6-bisphosphate (R03237, EC 2.7.1.11). Catalysed by 6-phosphofructokinase 1: F751_0280, F751_2691, F751_3282.
* D-Tagatose 6-phosphate <=> D-Tagatose 1,6-bisphosphate. UTP + D-Tagatose 6-phosphate <=> UDP + D-Tagatose 1,6-bisphosphate (R03238, EC 2.7.1.11). Catalysed by 6-phosphofructokinase 1: F751_0280, F751_2691, F751_3282.
* D-Tagatose 6-phosphate <=> D-Tagatose 1,6-bisphosphate. ITP + D-Tagatose 6-phosphate <=> IDP + D-Tagatose 1,6-bisphosphate (R03239, EC 2.7.1.11). Catalysed by 6-phosphofructokinase 1: F751_0280, F751_2691, F751_3282.
* 1D-myo-Inositol 1,4-bisphosphate <=> myo-Inositol 4-phosphate. 1D-myo-Inositol 1,4-bisphosphate + H2O <=> myo-Inositol 4-phosphate + Orthophosphate (R03393, EC 3.1.3.57). Catalysed by 3'(2'), 5'-bisphosphate nucleotidase / inositol polyphosphate 1-phosphatase: F751_6258.
* myo-Inositol 4-phosphate <=> myo-Inositol. myo-Inositol 4-phosphate + H2O <=> myo-Inositol + Orthophosphate (R01186, EC 3.1.3.25). Catalysed by myo-inositol-1(or 4)-monophosphatase: F751_0230, F751_5477; inositol-phosphate phosphatase / L-galactose 1-phosphate phosphatase / histidinol-phosphatase: F751_5675.
* 1D-myo-Inositol 1,3,4,5-tetrakisphosphate <=> 1D-myo-Inositol 1,3,4-trisphosphate. ATP + 1D-myo-Inositol 1,3,4-trisphosphate <=> ADP + 1D-myo-Inositol 1,3,4,5-tetrakisphosphate (R03428, EC 2.7.1.159). Catalysed by inositol-1,3,4-trisphosphate 5/6-kinase / inositol-tetrakisphosphate 1-kinase: F751_4717.
* D-myo-Inositol 1,4,5-trisphosphate <=> 1D-myo-Inositol 1,4,5,6-tetrakisphosphate. ATP + D-myo-Inositol 1,4,5-trisphosphate <=> ADP + 1D-myo-Inositol 1,4,5,6-tetrakisphosphate (R05800, EC 2.7.1.151). Catalysed by inositol-polyphosphate multikinase: F751_5641.
* 1D-myo-Inositol 1,4,5,6-tetrakisphosphate <=> 1D-myo-Inositol 1,3,4,5,6-pentakisphosphate. ATP + 1D-myo-Inositol 1,4,5,6-tetrakisphosphate <=> ADP + 1D-myo-Inositol 1,3,4,5,6-pentakisphosphate (R05801, EC 2.7.1.151). Catalysed by inositol-polyphosphate multikinase: F751_5641.
* Agmatine <=> N-Carbamoylputrescine. Agmatine + H2O <=> N-Carbamoylputrescine + Ammonia (R01416, EC 3.5.3.12). Catalysed by agmatine deiminase: F751_0338.
* N-Carbamoylputrescine <=> Putrescine. N-Carbamoylputrescine + H2O <=> Putrescine + CO2 + Ammonia (R01152, EC 3.5.1.53). Catalysed by N-carbamoylputrescine amidase: F751_0339.
* 4-Aminobutyraldehyde <=> 4-Aminobutanoate. 4-Aminobutyraldehyde + NADP+ + H2O <=> 4-Aminobutanoate + NADPH + H+ (R01986, EC 1.2.1.3). Catalysed by aldehyde dehydrogenase (NAD+): F751_2895, F751_3645, F751_5426.
* 4-Aminobutyraldehyde <=> 4-Aminobutanoate. 4-Aminobutyraldehyde + NAD+ + H2O <=> 4-Aminobutanoate + NADH + H+ (R02549, EC 1.2.1.3). Catalysed by aldehyde dehydrogenase (NAD+): F751_2895, F751_3645, F751_5426.
* N-Methylputrescine <=> 1-Methylpyrrolinium. N-Methylputrescine + Oxygen + H+ <=> 1-Methylpyrrolinium + Hydrogen peroxide + Ammonia (R04027, EC 1.4.3.21). Catalysed by primary-amine oxidase: F751_0581, F751_5328.
* 3,4-Dihydroxymandelaldehyde <=> 3,4-Dihydroxyphenylethyleneglycol. 3,4-Dihydroxyphenylethyleneglycol + NAD+ <=> 3,4-Dihydroxymandelaldehyde + NADH + H+ (R04880, EC 1.1.1.1). Catalysed by S-(hydroxymethyl)glutathione dehydrogenase / alcohol dehydrogenase: F751_6614.
* L-Glutamate 5-semialdehyde <=> L-Glutamate. L-Glutamate 5-semialdehyde + NAD+ + H2O <=> L-Glutamate + NADH + H+ (R00245, EC 1.2.1.88). Catalysed by 1-pyrroline-5-carboxylate dehydrogenase: F751_4191.
* 3'-Phosphoadenylyl sulfate <=> Adenylyl sulfate. 3'-Phosphoadenylyl sulfate + H2O <=> Adenylyl sulfate + Orthophosphate (R00508, EC 3.1.3.7). Catalysed by 3'(2'), 5'-bisphosphate nucleotidase / inositol polyphosphate 1-phosphatase: F751_6258.
* alpha-D-Galactose 1-phosphate <=> UDP-alpha-D-galactose. UTP + alpha-D-Galactose 1-phosphate <=> Diphosphate + UDP-alpha-D-galactose (R00502, EC 2.7.7.64). Catalysed by UDP-sugar pyrophosphorylase: F751_3978.
* UDP-L-arabinose <=> UDP-L-arabinofuranose (R09009, EC 5.4.99.30). Catalysed by reversibly glycosylated polypeptide / UDP-arabinopyranose mutase: F751_4266.
* Arabinan <=> L-Arabinose. Arabinan + H2O <=> Arabinan + L-Arabinose (R01762, EC 3.2.1.55). Catalysed by alpha-L-arabinofuranosidase: F751_4608.
* Lactose <=> alpha-D-Glucose + D-Galactose. Lactose + H2O <=> alpha-D-Glucose + D-Galactose (R01678, EC 3.2.1.23). Catalysed by beta-galactosidase: F751_0441; beta-galactosidase: F751_2864.
* alpha-D-Galactosyl-(1->3)-1D-myo-inositol <=> Raffinose. alpha-D-Galactosyl-(1->3)-1D-myo-inositol + Sucrose <=> myo-Inositol + Raffinose (R02411, EC 2.4.1.82). Catalysed by raffinose synthase: F751_1298, F751_2941.
* Raffinose <=> Sucrose. Raffinose + H2O <=> D-Galactose + Sucrose (R01103, EC 3.2.1.22). Catalysed by alpha-galactosidase: F751_6993.
* Raffinose <=> Melibiose. Raffinose + H2O <=> Melibiose + D-Fructose (R02410, EC 3.2.1.26). Catalysed by beta-fructofuranosidase: F751_4012.
* Melibiose <=> D-Glucose. Melibiose + H2O <=> D-Galactose + D-Glucose (R01101, EC 3.2.1.22). Catalysed by alpha-galactosidase: F751_6993.
* Stachyose <=> D-Gal alpha 1->6D-Gal alpha 1->6D-Glucose. Stachyose + H2O <=> D-Gal alpha 1->6D-Gal alpha 1->6D-Glucose + D-Fructose (R03635, EC 3.2.1.26). Catalysed by beta-fructofuranosidase: F751_4012.
* D-Gal alpha 1->6D-Gal alpha 1->6D-Glucose <=> D-Galactose. D-Gal alpha 1->6D-Gal alpha 1->6D-Glucose + H2O <=> D-Galactose + Melibiose (R05549, EC 3.2.1.22). Catalysed by alpha-galactosidase: F751_6993.
* Raffinose <=> Stachyose. Stachyose + H2O <=> Raffinose + D-Galactose (R03634, EC 3.2.1.22). Catalysed by alpha-galactosidase: F751_6993.
* sn-Glycerol 3-phosphate <=> Glycerone phosphate. sn-Glycerol 3-phosphate + NAD+ <=> Glycerone phosphate + NADH + H+ (R00842, EC 1.1.1.8). Catalysed by glycerol-3-phosphate dehydrogenase (NAD+): F751_6745.
* sn-Glycerol 3-phosphate <=> Glycerol. ATP + Glycerol <=> ADP + sn-Glycerol 3-phosphate (R00847, EC 2.7.1.30). Catalysed by glycerol kinase: F751_5262.
* sn-Glycerol 3-phosphate <=> Glycerone phosphate. sn-Glycerol 3-phosphate + FAD <=> Glycerone phosphate + FADH2 (R00848, EC 1.1.5.3). Catalysed by glycerol-3-phosphate dehydrogenase: F751_1461.
* 2-Acetyl-1-alkyl-sn-glycero-3-phosphocholine <=> 1-Organyl-2-lyso-sn-glycero-3-phosphocholine. Acetyl-CoA + 1-Organyl-2-lyso-sn-glycero-3-phosphocholine <=> CoA + 2-Acetyl-1-alkyl-sn-glycero-3-phosphocholine (R03437, EC 2.3.1.67). Catalysed by lysophosphatidylcholine acyltransferase / lyso-PAF acetyltransferase: F751_2508; lysophospholipid acyltransferase: F751_3591.
* 1-Organyl-2-lyso-sn-glycero-3-phosphocholine <=> 1-Radyl-2-acyl-sn-glycero-3-phosphocholine. Acyl-CoA + 1-Organyl-2-lyso-sn-glycero-3-phosphocholine <=> CoA + 1-Radyl-2-acyl-sn-glycero-3-phosphocholine (R03438, EC 2.3.1.23). Catalysed by lysophosphatidylcholine acyltransferase / lyso-PAF acetyltransferase: F751_2508.
* 1-Organyl-2-lyso-sn-glycero-3-phosphocholine <=> 1-Radyl-2-acyl-sn-glycero-3-phosphocholine. 1-Radyl-2-acyl-sn-glycero-3-phosphocholine + H2O <=> 1-Organyl-2-lyso-sn-glycero-3-phosphocholine + Carboxylate (R07387, EC 3.1.1.4). Catalysed by TAG lipase / steryl ester hydrolase / phospholipase A2 / LPA acyltransferase: F751_5171.
* 2-Acetyl-1-alkyl-sn-glycero-3-phosphocholine <=> 1-Organyl-2-lyso-sn-glycero-3-phosphocholine. 2-Acetyl-1-alkyl-sn-glycero-3-phosphocholine + H2O <=> 1-Organyl-2-lyso-sn-glycero-3-phosphocholine + Acetate (R04452, EC 3.1.1.47). Catalysed by platelet-activating factor acetylhydrolase: F751_2863.
* 1,2-Diacyl-sn-glycerol <=> Phosphatidate. ATP + 1,2-Diacyl-sn-glycerol <=> ADP + Phosphatidate (R02240, EC 2.7.1.107). Catalysed by diacylglycerol kinase (ATP): F751_1887.
* 1,2-Diacyl-3-beta-D-galactosyl-sn-glycerol <=> Digalactosyl-diacylglycerol. 1,2-Diacyl-3-beta-D-galactosyl-sn-glycerol + UDP-alpha-D-galactose <=> Digalactosyl-diacylglycerol + UDP (R04469, EC 2.4.1.241). Catalysed by digalactosyldiacylglycerol synthase: F751_0628.
* delta-Carotene <=> epsilon-Carotene (R07840, EC 5.5.1.18). Catalysed by lycopene epsilon-cyclase: F751_6574.
* 3-(Methylthio)propanoate <=> 1,2-Dihydroxy-5-(methylthio)pent-1-en-3-one. 1,2-Dihydroxy-5-(methylthio)pent-1-en-3-one + Oxygen <=> 3-(Methylthio)propanoate + Formate + CO (R07363, EC 1.13.11.53). Catalysed by 1,2-dihydroxy-3-keto-5-methylthiopentene dioxygenase: F751_6856.
* Phytic acid <=> 1-Diphosinositol pentakisphosphate. ATP + Phytic acid <=> ADP + 1-Diphosinositol pentakisphosphate (R05799, EC 2.7.4.24). Catalysed by inositol-hexakisphosphate/diphosphoinositol-pentakisphosphate 1-kinase: F751_6470.
* 5-PP-InsP5 <=> 1D-myo-Inositol 1,5-bis(diphosphate) 2,3,4,6-tetrakisphosphate. ATP + 5-PP-InsP5 <=> ADP + 1D-myo-Inositol 1,5-bis(diphosphate) 2,3,4,6-tetrakisphosphate (R08964, EC 2.7.4.24). Catalysed by inositol-hexakisphosphate/diphosphoinositol-pentakisphosphate 1-kinase: F751_6470.
* Lactosylceramide <=> Globotriaosylceramide. H2O + Globotriaosylceramide <=> D-Galactose + Lactosylceramide (R05961, EC 3.2.1.22). Catalysed by alpha-galactosidase: F751_6993.
* Globotriaosylceramide <=> Globoside. H2O + Globoside <=> N-Acetyl-D-galactosamine + Globotriaosylceramide (R05963, EC 3.2.1.52). Catalysed by hexosaminidase: F751_0467.
* GM2 <=> GM1. GM1 + H2O <=> GM2 + D-Galactose (R06010, EC 3.2.1.23). Catalysed by beta-galactosidase: F751_2864.
* GM3 <=> GM2. GM2 + H2O <=> GM3 + N-Acetyl-D-galactosamine (R06004, EC 3.2.1.52). Catalysed by hexosaminidase: F751_0467.
* Phosphatidylethanolamine <=> Phosphatidylserine. Phosphatidylethanolamine + L-Serine <=> Phosphatidylserine + Ethanolamine (R07376, EC 2.7.8.29). Catalysed by phosphatidylserine synthase 2: F751_6371.
* CDP-diacylglycerol <=> Phosphatidylglycerophosphate. CDP-diacylglycerol + sn-Glycerol 3-phosphate <=> CMP + Phosphatidylglycerophosphate (R01801, EC 2.7.8.5). Catalysed by CDP-diacylglycerol---glycerol-3-phosphate 3-phosphatidyltransferase: F751_0645.
* Phosphatidylglycerophosphate <=> Phosphatidylglycerol. Phosphatidylglycerophosphate + H2O <=> Phosphatidylglycerol + Orthophosphate (R02029, EC 3.1.3.27). Catalysed by phosphatidylglycerophosphatase: F751_3869.
* CDP-diacylglycerol + Phosphatidylglycerol <=> Cardiolipin. Phosphatidylglycerol + CDP-diacylglycerol <=> Cardiolipin + CMP (R02030, EC 2.7.8.41). Catalysed by cardiolipin synthase (CMP-forming): F751_2821.
* D-Glucose 6-phosphate <=> D-Glucose. ATP + D-Glucose <=> ADP + D-Glucose 6-phosphate (R00299, EC 2.7.1.1). Catalysed by hexokinase: F751_3201.
* D-Glucose 6-phosphate <=> D-Fructose 6-phosphate (R00771, EC 5.3.1.9). Catalysed by glucose-6-phosphate isomerase: F751_2229, F751_2400.
* D-Glucose 6-phosphate <=> 1D-myo-Inositol 3-phosphate (R07324, EC 5.5.1.4). Catalysed by myo-inositol-1-phosphate synthase: F751_2209.
* Lactosylceramide <=> Glucosylceramide. Lactosylceramide + H2O <=> Glucosylceramide + D-Galactose (R03355, EC 3.2.1.23). Catalysed by beta-galactosidase: F751_0441; beta-galactosidase: F751_2864.
* Lactosylceramide sulfate <=> Gangliotriaosylceramide-II3 sulfate. Gangliotriaosylceramide-II3 sulfate + H2O <=> Lactosylceramide sulfate + N-Acetyl-D-galactosamine (R12963, EC 3.2.1.52). Catalysed by hexosaminidase: F751_0467.
* Glutathione <=> Cys-Gly. Glutathione + H2O <=> Cys-Gly + L-Glutamate (R00494, EC 3.4.19.13). Catalysed by gamma-glutamyltranspeptidase / glutathione hydrolase / leukotriene-C4 hydrolase: F751_4914, F751_4915.
* Cys-Gly <=> Glycine + L-Cysteine. Cys-Gly + H2O <=> L-Cysteine + Glycine (R00899, EC 3.4.11.1, 3.4.11.2). Catalysed by leucyl aminopeptidase: F751_2742, F751_2743; aminopeptidase N: F751_0437.
* Glutathione <=> (5-L-Glutamyl)-L-amino acid. Glutathione + L-Amino acid <=> Cys-Gly + (5-L-Glutamyl)-L-amino acid (R01262, EC 2.3.2.2). Catalysed by gamma-glutamyltranspeptidase / glutathione hydrolase / leukotriene-C4 hydrolase: F751_4914, F751_4915.
* (5-L-Glutamyl)-L-amino acid <=> 5-Oxoproline. (5-L-Glutamyl)-L-amino acid <=> 5-Oxoproline + L-Amino acid (R03749, EC 4.3.2.9). Catalysed by gamma-glutamylcyclotransferase, plant: F751_4836.
* Glutathione <=> R-S-Glutathione. RX + Glutathione <=> Halide + R-S-Glutathione (R03522, EC 2.5.1.18). Catalysed by glutathione S-transferase: F751_1229, F751_1751, F751_4658; glutathione dehydrogenase/transferase: F751_6478.
* R-S-Glutathione <=> R-S-Cysteinylglycine. R-S-Glutathione + H2O <=> R-S-Cysteinylglycine + L-Glutamate (R03916, EC 2.3.2.2). Catalysed by gamma-glutamyltranspeptidase / glutathione hydrolase / leukotriene-C4 hydrolase: F751_4914, F751_4915.
* R-S-Cysteinylglycine <=> S-Substituted L-cysteine. R-S-Cysteinylglycine + H2O <=> S-Substituted L-cysteine + Glycine (R04951, EC 3.4.11.1, 3.4.11.2). Catalysed by leucyl aminopeptidase: F751_2742, F751_2743; aminopeptidase N: F751_0437.
* Glutathione disulfide <=> Glutathione. 2 Glutathione + NADP+ <=> Glutathione disulfide + NADPH + H+ (R00115, EC 1.8.1.7). Catalysed by glutathione reductase (NADPH): F751_1772, F751_4493.
* P1,P3-Bis(5'-adenosyl) triphosphate <=> ADP. P1,P3-Bis(5'-adenosyl) triphosphate + H2O <=> ADP + AMP (R00187, EC 3.6.1.29). Catalysed by bis(5'-adenosyl)-triphosphatase: F751_2219.
* L-Asparagine <=> L-Aspartate. ATP + L-Aspartate + L-Glutamine + H2O <=> AMP + Diphosphate + L-Asparagine + L-Glutamate (R00578, EC 6.3.5.4). Catalysed by asparagine synthase (glutamine-hydrolysing): F751_5342.
* ITP <=> IDP. ITP + H2O <=> IDP + Orthophosphate (R00719, EC 3.6.1.5). Catalysed by apyrase: F751_5931.
* IDP <=> IMP. IDP + H2O <=> IMP + Orthophosphate (R00961, EC 3.6.1.5). Catalysed by apyrase: F751_5931.
* ITP <=> IMP. ITP + H2O <=> IMP + Diphosphate (R00720, EC 3.6.1.66). Catalysed by XTP/dITP diphosphohydrolase: F751_2868.
* ITP <=> IDP. ATP + IDP <=> ADP + ITP (R00722, EC 2.7.4.6). Catalysed by nucleoside-diphosphate kinase: F751_1060, F751_3486.
* Ethanol <=> Acetaldehyde. Ethanol + NADP+ <=> Acetaldehyde + NADPH + H+ (R00746, EC 1.1.1.2). Catalysed by alcohol dehydrogenase (NADP+): F751_0238, F751_1623.
* Ethanol <=> Acetaldehyde. Ethanol + NAD+ <=> Acetaldehyde + NADH + H+ (R00754, EC 1.1.1.1). Catalysed by S-(hydroxymethyl)glutathione dehydrogenase / alcohol dehydrogenase: F751_6614.
* 2-(alpha-Hydroxyethyl)thiamine diphosphate <=> Acetaldehyde. Acetaldehyde + Thiamin diphosphate <=> 2-(alpha-Hydroxyethyl)thiamine diphosphate (R00755, EC 4.1.1.1). Catalysed by pyruvate decarboxylase: F751_5081.
* Sucrose 6'-phosphate <=> UDP-glucose. UDP-glucose + D-Fructose 6-phosphate <=> UDP + Sucrose 6'-phosphate (R00766, EC 2.4.1.14). Catalysed by sucrose-phosphate synthase: F751_1987.
* D-Sorbitol <=> D-Fructose. D-Sorbitol + NAD+ <=> D-Fructose + NADH + H+ (R00875, EC 1.1.1.14). Catalysed by L-iditol 2-dehydrogenase: F751_6386.
* Dolichyl phosphate D-mannose <=> GDP-mannose + Dolichyl phosphate. GDP-mannose + Dolichyl phosphate <=> GDP + Dolichyl phosphate D-mannose (R01009, EC 2.4.1.83). Catalysed by dolichol-phosphate mannosyltransferase: F751_6772; dolichol phosphate-mannose biosynthesis regulatory protein: F751_0608; dolichol-phosphate mannosyltransferase subunit 3: F751_0709.
* D-Ribose <=> D-Ribose 5-phosphate. ATP + D-Ribose <=> ADP + D-Ribose 5-phosphate (R01051, EC 2.7.1.15). Catalysed by ribokinase: F751_5736.
* ADP-ribose <=> D-Ribose 5-phosphate. ADP-ribose + H2O <=> AMP + D-Ribose 5-phosphate (R01054, EC 3.6.1.13, 3.6.1.53). Catalysed by manganese-dependent ADP-ribose/CDP-alcohol diphosphatase: F751_1456; ADP-ribose/FAD diphosphatase: F751_4893.
* Nicotinamide-beta-riboside <=> Nicotinamide. Nicotinamide-beta-riboside + H2O <=> Nicotinamide + D-Ribose (R01273, EC 3.2.2.3). Catalysed by uridine nucleosidase: F751_2394.
* 2-Oxosuccinamate <=> Oxaloacetate. 2-Oxosuccinamate + H2O <=> Oxaloacetate + Ammonia (R00348, EC 3.5.1.3). Catalysed by omega-amidase: F751_2594.
* Acyl-[acyl-carrier protein] <=> trans-2,3-Dehydroacyl-[acyl-carrier protein]. Acyl-[acyl-carrier protein] + NADP+ <=> trans-2,3-Dehydroacyl-[acyl-carrier protein] + NADPH + H+ (R01404, EC 1.3.1.10, 1.3.1.-). Catalysed by enoyl-[acyl-carrier protein] reductase I: F751_0649; mitochondrial enoyl-[acyl-carrier protein] reductase / trans-2-enoyl-CoA reductase: F751_3032, F751_6882.
* alpha-D-Xylose 1-phosphate <=> UDP-D-xylose. UTP + alpha-D-Xylose 1-phosphate <=> Diphosphate + UDP-D-xylose (R01471, EC 2.7.7.64). Catalysed by UDP-sugar pyrophosphorylase: F751_3978.
* Cob(I)alamin <=> Cobamide coenzyme. ATP + Cob(I)alamin <=> Triphosphate + Cobamide coenzyme (R01492, EC 2.5.1.17). Catalysed by cob(I)alamin adenosyltransferase: F751_5789.
* Deoxycytidine <=> dCMP. dCMP + H2O <=> Deoxycytidine + Orthophosphate (R01664, EC 3.1.3.5, 3.1.3.89). Catalysed by 5'-nucleotidase: F751_5601; 5'/3'-nucleotidase: F751_6250; 5'-deoxynucleotidase: F751_2041.
* Pyridoxal <=> Pyridoxine. Pyridoxine + NADP+ <=> Pyridoxal + NADPH + H+ (R01708, EC 1.1.1.65). Catalysed by pyridoxine 4-dehydrogenase: F751_5549.
* (R)-S-Lactoylglutathione <=> (R)-Lactate. (R)-S-Lactoylglutathione + H2O <=> Glutathione + (R)-Lactate (R01736, EC 3.1.2.6). Catalysed by hydroxyacylglutathione hydrolase: F751_5596.
* D-Glucosamine <=> D-Glucosamine 6-phosphate. ATP + D-Glucosamine <=> ADP + D-Glucosamine 6-phosphate (R01961, EC 2.7.1.1). Catalysed by hexokinase: F751_3201.
* O-Acetyl-L-homoserine <=> L-Homocysteine. O-Acetyl-L-homoserine + Thiosulfate + Thioredoxin + H+ <=> L-Homocysteine + Sulfite + Thioredoxin disulfide + Acetate (R02026). Catalysed by cystathionine gamma-synthase: F751_3191.
* Imidazole-4-acetaldehyde <=> Imidazole-4-acetate. Imidazole-4-acetaldehyde + NAD+ + H2O <=> Imidazole-4-acetate + NADH + H+ (R04065, EC 1.2.1.3). Catalysed by aldehyde dehydrogenase (NAD+): F751_2895, F751_3645, F751_5426.

The pathway described above: Metabolic pathways - Auxenochlorella protothecoides
KEGG pathway apro01100
